One subsystem of Model Exported from COBRA Toolbox (emilpaulitz/PCM), a genome-scale metabolic model of an organism or community that the file does not name: 5 reactions and 35 genes.

1. 2-oxoadipate dehydrogenase complex, EC 1.2.1.-
   NAD+ + CoA + 3 H+, proton + 2-Oxoadipate → NADH + CO2, carbon dioxide + Glutaryl-CoA  (chloroplast)
   Genes: lcl_NW_006238958.1_prot_XP_006342156.2_5216 or lcl_NW_006238962.1_prot_XP_006342537.1_5667 or lcl_NW_006239217.1_prot_XP_006359279.1_26636
   Note: Imported from aragem model, gpr from Uniprot

2. rxn01931, EC 4.1.1.-
   3-Hydroxyanthranilate → CO2, carbon dioxide + 2-Aminophenol  (chloroplast)
   Genes: lcl_NC_008096.2_prot_YP_635647.1_30 or lcl_NC_008096.2_prot_YP_635647.1_37912
   Note: Imported from aragem model, gpr from Uniprot

3. acetyl-CoA:acetyl-CoA C-acetyltransferase, EC 2.3.1.16, 2.3.1.9
   2 [FA0705] CoA 2:0 [Acetyl coenzyme A] + 4 H+, proton ⇌ CoA + Acetoacetyl-CoA  (chloroplast)
   Genes: lcl_NW_006239076.1_prot_XP_006353096.1_18737 or lcl_NW_006239173.1_prot_XP_015169006.1_24562
   Note: Evidence and GPR from Uniprot or BRENDA

4. indole-3-acetamide amidohydrolase, EC 3.5.1.4
   H2O, water + H+, proton + (Indol-3-yl)acetamide → Ammonia + Indole-3-acetate  (chloroplast)
   Genes: GRMZM2G022192_T01.CDS or GRMZM5G819320_T01.CDS or GRMZM2G022192_T03.CDS or GRMZM5G819320_T02.CDS or GRMZM2G022192_T02.CDS or GRMZM2G443495_T02.CDS or GRMZM2G053466_T07.CDS or GRMZM2G169087_T01.CDS or GRMZM2G117614_T01.CDS or GRMZM2G053466_T08.CDS or GRMZM2G117614_T04.CDS or GRMZM2G111309_T01.CDS or GRMZM2G053466_T04.CDS or GRMZM2G443495_T04.CDS or GRMZM2G443495_T05.CDS or GRMZM2G159542_T02.CDS or GRMZM2G117614_T03.CDS or GRMZM2G443495_T01.CDS or GRMZM2G053466_T03.CDS or GRMZM2G159542_T01.CDS or GRMZM2G053466_T01.CDS or GRMZM2G053466_T02.CDS or GRMZM2G103825_T01.CDS or GRMZM2G023023_T01.CDS or GRMZM2G053466_T06.CDS or GRMZM2G443495_T03.CDS or GRMZM2G117614_T02.CDS or GRMZM2G053466_T05.CDS
   Note: Evidence and GPR from Uniprot or BRENDA

5. 5-hydroxyindoleacetaldehyde:oxygen oxidoreductase, EC 1.2.3.1
   H2O, water + O2, oxygen + 5-Hydroxyindoleacetaldehyde → Hydrogen peroxide + 5-Hydroxyindoleacetate  (chloroplast)
   Genes: unknown gene
   Note: Evidence and GPR from Uniprot or BRENDA

Subsystem: Tryptophan metabolism